One subsystem of EMBL GEMs Leptotrichia goodfellowii DSM 19756, a genome-scale metabolic model of Leptotrichia goodfellowii DSM 19756: 4 reactions and 3 genes.
The model file names no subsystems; reactions are grouped by the subsystem or pathway that their identifiers have in BiGG, VMH, KEGG or MetaCyc, so a group may be only a fragment of its pathway.

1. Beta-fructofuranosidase
   H2O + Alpha,alpha'-Trehalose 6-phosphate → D-Fructose + D-Glucose 6-phosphate  (cytosol)
   Genes: WP_026737522.1

2. Maltose 6  phosphate glucosidase, EC 3.2.1.122
   H2O + Maltose 6'-phosphate → D-Glucose 6-phosphate + D-Glucose  (cytosol)
   Genes: WP_026737522.1

3. Alpha glucosidase, EC 3.2.1.20
   H2O + Maltose → 2 D-Glucose  (cytosol)
   Genes: WP_026737950.1

4. Maltose phosphorylase, EC 2.4.1.8
   Maltose + Phosphate → D-Glucose + Beta D Glucose 1 phosphate  (cytosol)
   Genes: WP_026738121.1

Genes: WP_026737522.1, WP_026737950.1, WP_026738121.1

Subsystem: Starch and sucrose metabolism